Ubiquinone and other terpenoid-quinone biosynthesis in Escherichia coli 96 0427
Subsystem of AGORA2 Escherichia coli 96 0427, a genome-scale metabolic model of Escherichia coli 96 0427, version 2.01. It holds 28 reactions and 18 genes.

1. oxidoreductase (2OMMBOX), EC 1.14.13.-
   2-Octaprenyl-3-methyl-6-methoxy-1,4-benzoquinone + NADPH + O2 -> H2O + NADP+ + 2-Octaprenyl-3-methyl-5-hydroxy-6-methoxy-1,4-benzoquinone  (cytosol)
   Genes: 1005411.3.801_16.peg
   MetaNetX MNXR60025

2. 3-demethylubiquinone-9 3-o-methyltransferase (DMQMT2), EC 2.1.1.64
   S-Adenosyl-L-methionine + 2-Octaprenyl-3-methyl-5-hydroxy-6-methoxy-1,4-benzoquinone <-> S-Adenosyl-L-homocysteine + Ubiquinone-8  (cytosol)
   Genes: 1005411.3.2957_11.peg or 1005411.3.2957_11.peg
   MetaNetX MNXR85363

3. S-adenosylmethione,2-demthylmenaquinone methyltransferase (menaquinone 7) (AMMQT72)
   S-Adenosyl-L-homocysteine + Menaquinol 7 + NADP+ -> 2-Demethylmenaquinone 7 + S-Adenosyl-L-methionine + NADPH  (cytosol)
   MetaNetX MNXR93929

4. 1,4-dihydroxy-2-naphthoate polyprenyltransferase (DHNAOT7), EC 2.5.1.74
   2-Demethylmenaquinone 7 + CO2 + NADH + Diphosphate -> 1,4-Dihydroxy-2-naphthoate + all-trans-Heptaprenyl diphosphate + NAD+  (cytosol)
   MetaNetX MNXR79883

5. 1,4-dihydroxy-2-naphthoate octaprenyltransferase (EC 2.5.1.74) (DHNAOPT)
   1,4-Dihydroxy-2-naphthoate + Phytyl diphosphate <-> CO2 + Demethylphylloquinone + H+ + Diphosphate  (cytosol)
   Genes: WP_001308187.1
   MetaNetX MNXR74896

6. 1,4-dihydroxy-2-naphthoate octaprenyltransferase (DHNAOT)
   1,4-Dihydroxy-2-naphthoate + all-trans-Octaprenyl diphosphate -> 2-Demethylmenaquinone 8 + CO2 + H+ + Diphosphate  (cytosol)
   Genes: 1005411.3.4826.peg

7. S-adenosylmethione:2-demthylmenaquinone methyltransferase (menaquinone 8) (AMMQT8r)
   2-Demethylmenaquinone 8 + S-Adenosyl-L-methionine <-> S-Adenosyl-L-homocysteine + H+ + Menaquinone 8  (cytosol)
   Genes: 1005411.3.4723.peg
   MetaNetX MNXR68360

8. 1,4-dihydroxy-2-naphthoate octaprenyltransferase (DHNAOT4), EC 2.5.1.74
   1,4-Dihydroxy-2-naphthoate + H+ + all-trans-Octaprenyl diphosphate -> 2-Demethylmenaquinol 8 + CO2 + Diphosphate  (cytosol)
   Genes: WP_001308187.1
   MetaNetX MNXR55224

9. S-adenosylmethione:2-demthylmenaquinole methyltransferase (menaquinone 8) (AMMQLT8), EC 2.1.1.163
   2-Demethylmenaquinol 8 + S-Adenosyl-L-methionine -> S-Adenosyl-L-homocysteine + H+ + Menaquinol 8  (cytosol)
   MetaNetX MNXR710

10. 3-Dimethylubiquinonol 3-methyltransferase (DMQMT), EC 2.1.1.64
   2-Octaprenyl-3-methyl-5-hydroxy-6-methoxy-1,4-benzoquinol + S-Adenosyl-L-methionine -> S-Adenosyl-L-homocysteine + H+ + Ubiquinol-8  (cytosol)
   MetaNetX MNXR1632

11. 2-octaprenyl-6-hydroxyphenol methylase (OHPHM), EC 2.1.1.222, 2.1.1.64
   2-Octaprenyl-6-hydroxyphenol + S-Adenosyl-L-methionine -> 2-Octaprenyl-6-methoxyphenol + S-Adenosyl-L-homocysteine + H+  (cytosol)
   Genes: 1005411.3.2957_11.peg or 1005411.3.2957_11.peg
   MetaNetX MNXR3953

12. 2-octaprenyl-6-methoxyphenol hydroxylase (2OMPHH), EC 1.14.13.-
   2-Octaprenyl-6-methoxyphenol + O2 -> 2-Octaprenyl-6-methoxy-1,4-benzoquinone + H2O  (cytosol)
   Genes: 1005411.3.3708.peg
   MetaNetX MNXR80794

13. 2-octaprenyl-6-methoxyphenol hydroxylase (anaerobic) (OMPHHX3), EC 1.14.13.-
   2-Octaprenyl-6-methoxyphenol + 2 ATP + 3 H2O + NAD+ -> 2-Octaprenyl-6-methoxy-1,4-benzoquinol + 2 ADP + 3 H+ + NADH + 2 phosphate  (cytosol)

14. 2-Octaprenyl-6-methoxy-benzoquinol methylase (OMBZLM), EC 2.1.1.201
   2-Octaprenyl-6-methoxy-1,4-benzoquinol + S-Adenosyl-L-methionine -> 2-Octaprenyl-3-methyl-6-methoxy- 1,4-benzoquinol + S-Adenosyl-L-homocysteine + H+  (cytosol)
   MetaNetX MNXR69584

15. 2-Octaprenyl-3-methyl-6-methoxy-1,4-benzoquinol hydroxylase (anaerobic) (OMMBLHX3), EC 1.14.13.-
   2-Octaprenyl-3-methyl-6-methoxy- 1,4-benzoquinol + 2 ATP + 3 H2O + NAD+ -> 2-Octaprenyl-3-methyl-5-hydroxy-6-methoxy-1,4-benzoquinol + 2 ADP + 3 H+ + NADH + 2 phosphate  (cytosol)
   MetaNetX MNXR69587

16. Chorismate pyruvate lyase (CHRPL), EC 4.1.3.40
   chorismate -> 4-hydroxybenzoate + Pyruvate  (cytosol)
   Genes: 1005411.3.4940_1.peg
   MetaNetX MNXR1161

17. Hydroxybenzoate octaprenyltransferase (HBZOPT), EC 2.5.1.39
   4-hydroxybenzoate + all-trans-Octaprenyl diphosphate -> 3-Octaprenyl-4-hydroxybenzoate + Diphosphate  (cytosol)
   Genes: 1005411.3.4941_4.peg
   MetaNetX MNXR55621

18. Octaprenyl-hydroxybenzoate decarboxylase (OPHBDC), EC 4.1.1.-
   3-Octaprenyl-4-hydroxybenzoate + H+ -> 2-Octaprenylphenol + CO2  (cytosol)
   Genes: 1005411.3.4731_6.peg
   MetaNetX MNXR3978

19. 2-Octaprenylphenol hydroxylase (anaerobic) (OPHHX3)
   2-Octaprenylphenol + 2 ATP + 3 H2O + NAD+ -> 2-Octaprenyl-6-hydroxyphenol + 2 ADP + 3 H+ + NADH + 2 phosphate  (cytosol)
   MetaNetX MNXR3981

20. 2 succinyl 6 hydroxy 2 4 cyclohexadiene 1 carboxylate synthase (2S6HCC), EC 4.2.99.20, 2.2.1.9
   2-Oxoglutarate + H+ + Isochorismate <-> 2-Succinyl-6-hydroxy-2,4-cyclohexadiene-1-carboxylate + CO2 + Pyruvate  (cytosol)
   MetaNetX MNXR27537

21. O-succinylbenzoate-CoA synthase (SUCBZS), EC 4.2.1.-
   2-Succinyl-6-hydroxy-2,4-cyclohexadiene-1-carboxylate -> H2O + o-Succinylbenzoate  (cytosol)
   Genes: 1005411.3.2990.peg
   MetaNetX MNXR4945

22. o-succinylbenzoate-CoA ligase (SUCBZL), EC 6.2.1.26
   ATP + CoA + o-Succinylbenzoate -> AMP + Diphosphate + O-Succinylbenzoyl-CoA  (cytosol)
   Genes: 1005411.3.2989.peg
   MetaNetX MNXR4944

23. 1,4-dihydroxy-2-naphthoyl-CoA synthase (DHNAS)
   H+ + O-Succinylbenzoyl-CoA -> 1,4-Dihydroxy-2-naphthoyl-CoA + H2O  (cytosol)
   Genes: BB96_RS10655

24. 1,4-dihydroxy-2-naphthoyl-CoA hydrolase (NCOAH)
   1,4-Dihydroxy-2-naphthoyl-CoA + H2O -> CoA + 1,4-Dihydroxy-2-naphthoate + H+  (cytosol)
   Genes: 1005411.3.2281.peg

25. naphthoate synthase (NPHS), EC 4.1.3.36
   O-Succinylbenzoyl-CoA -> CoA + 1,4-Dihydroxy-2-naphthoate  (cytosol)
   Genes: 1005411.3.2991.peg
   MetaNetX MNXR3857

26. isochorismate synthase (ICHORS), EC 5.4.99.6
   chorismate <-> Isochorismate  (cytosol)
   Genes: 1005411.3.724.peg or 1005411.3.2994.peg
   MetaNetX MNXR3070

27. 2-succinyl-5-enolpyruvyl-6-hydroxy-3-cyclohexene-1-carboxylic-acid synthase (SEPHCHS), EC 2.2.1.9
   2-Oxoglutarate + H+ + Isochorismate -> 2-Succinyl-5-enolpyruvyl-6-hydroxy-3-cyclohexene-1-carboxylate + CO2  (cytosol)
   Genes: 1005411.3.2993.peg
   MetaNetX MNXR57284

28. 2-succinyl-6-hydroxy-2,4-cyclohexadiene-1-carboxylate synthase (SHCHCS3), EC 4.2.99.20
   2-Succinyl-5-enolpyruvyl-6-hydroxy-3-cyclohexene-1-carboxylate -> 2-Succinyl-6-hydroxy-2,4-cyclohexadiene-1-carboxylate + Pyruvate  (cytosol)
   Genes: 1005411.3.2992.peg
   MetaNetX MNXR57288